AGORA2 Escherichia coli C844 97: Sphingolipid metabolism
Organism: Escherichia coli C844 97
13 reactions and 7 genes.

- N-Acetyl-D-galactosaminyl-1,4-beta-N-acetylneuraminyl-2,3-alpha-D- galactosyl-1,4-beta-D-glucosylceramide + Water ⇌ N-acetylneuraminate + GA2 in the cytosol. N-Acetyl-D-galactosaminyl-(N-acetylneuraminyl)-D-galactosyl-D-glucosylceramide Hydrolase, encoded by WP_000871485.1.
- beta-D-Galactosyl-1,4-beta-D-glucosylceramide + N-acetylneuraminate ⇌ alpha-N-acetylneuraminosyl-(2->3)-beta-D-galactosyl-(1->4)-beta-D-glucosylceramide(1-) + Water in the cytosol. (N-Acetylneuraminyl)-D-galactosyl-D-glucosylceramide hydrolase, encoded by WP_000871485.1.
- beta-D-Galactosyl-1,4-beta-D-glucosylceramide + Water ⇌ D-Galactose + D-glucosyl-N-acylsphingosine in the cytosol. beta-D-Galactosyl-1,4-beta-D-glucosylceramide galactohydrolase, encoded by ECC84497_RS13155.
- beta-D-Galactosyl-1,4-beta-D-glucosylceramide + Water ⇌ beta D-Galactose + D-glucosyl-N-acylsphingosine in the cytosol. beta-D-Galactosyl-1,4-beta-D-glucosylceramide galactohydrolase, encoded by ECC84497_RS13155.
- ceramide 1-phosphate(2-) + Water → N-acylsphingosine + hydrogenphosphate in the cytosol. Phosphatidate Phosphatase (EC 3.1.3.4), encoded by WP_001298457.1.
- N-acylsphingosine + Phosphatidylcholine → diglyceride + sphingomyelin betaine in the cytosol. Sphingomyelin Synthase (Homo Sapiens), encoded by WP_000461633.1.
- Water + sphingomyelin betaine → choline phosphate(1-) + N-acylsphingosine + proton in the cytosol. Sphingomyelin Phosphodiesterase (EC 3.1.4.12), encoded by ECC84497_RS19210.
- Phosphodimethylethanolamine + S-Adenosyl-L-methionine ⇌ S-Adenosyl-L-homocysteine + choline phosphate(1-) in the cytosol. S-Adenosyl-L-Methionine:Phosphodimethylethanolamine N-Methyltransferase (EC 2.1.1.103), encoded by WP_000139079.1.
- N-methylethanolaminium phosphate(1-) + S-Adenosyl-L-methionine ⇌ Phosphodimethylethanolamine + S-Adenosyl-L-homocysteine + 2 proton in the cytosol. S-Adenosyl-L-Methionine:Methylethanolamine Phosphate N-Methyltransferase (EC 2.1.1.103), encoded by WP_000139079.1.
- Water + sphingosine 1-phosphate(1-) → hydrogenphosphate + sphingosine(1+) in the cytosol. Phosphatidate Phosphatase (EC 3.1.3.4), encoded by WP_001298457.1.
- N-acetylneuraminosyl-D-galactosyl-N-acetyl-D-galactosaminyl-(N-acetylneuraminosyl)-D-galactosyl-D-glucosylceramide dianion + Water → N-acetylneuraminate + ganglioside GM1 in the cytosol. Sialidase, Cytosol (Neu2), encoded by WP_000871485.1.
- proton + Palmitoyl-CoA (n-C16:0CoA) + L-serine → (2S)-1-hydroxy-3-oxooctadecan-2-aminium + Carbon dioxide + Coenzyme A in the cytosol. Serine C-Palmitoyltransferase (EC 2.3.1.50), encoded by WP_000184859.1.
- Water + (2S,3R)-2-azaniumyl-3-hydroxyoctadecyl phosphate → hydrogenphosphate + sphinganine(1+) in the cytosol. 3-Sn-Phosphatidate Phosphohydrolase Sphingolipid Metabolism (EC 3.1.3.4), encoded by WP_001298457.1.

Genes: WP_000871485.1, ECC84497_RS13155, WP_001298457.1, ECC84497_RS19210, WP_000184859.1, WP_000461633.1, WP_000139079.1